Fatty acid biosynthesis - Listeria monocytogenes 6179 (serotype 1/2a)
KEGG pathway lmoq00061
Organism: Listeria monocytogenes 6179 (serotype 1/2a) (Prokaryotes > Bacteria > Bacilli > Listeria)
Projected from a reference pathway through KEGG orthologs, so not all of it need apply to this organism.
Class: Metabolism > Lipid metabolism

Fatty acid biosynthesis, elongation (module M00083, complete in this genome)
Step 1: Acetyl-[acyl-carrier protein] + Malonyl-[acyl-carrier protein] => Acetoacetyl-[acp]. Acetyl-[acyl-carrier protein] + Malonyl-[acyl-carrier protein] <=> Acetoacetyl-[acp] + CO2 + Acyl-carrier protein (R04355, EC 2.3.1.179). Catalysed by 3-oxoacyl-[acyl-carrier-protein] synthase II: fabF (LM6179_02980).
Step 2: Acetoacetyl-[acp] <=> (3R)-3-Hydroxybutanoyl-[acyl-carrier protein]. (3R)-3-Hydroxybutanoyl-[acyl-carrier protein] + NADP+ <=> Acetoacetyl-[acp] + NADPH + H+ (R04533, EC 1.1.1.100). Catalysed by 3-oxoacyl-[acyl-carrier protein] reductase: LM6179_00235, LM6179_02138, fabG (LM6179_02577).
Step 3: (3R)-3-Hydroxybutanoyl-[acyl-carrier protein] <=> But-2-enoyl-[acyl-carrier protein]. (3R)-3-Hydroxybutanoyl-[acyl-carrier protein] <=> But-2-enoyl-[acyl-carrier protein] + H2O (R04428, EC 4.2.1.59). Catalysed by 3-hydroxyacyl-[acyl-carrier-protein] dehydratase: fabZ (LM6179_01679).
Step 4: But-2-enoyl-[acyl-carrier protein] <=> Butyryl-[acp]. Butyryl-[acp] + NAD+ <=> But-2-enoyl-[acyl-carrier protein] + NADH + H+ (R04429, EC 1.3.1.9). Catalysed by enoyl-[acyl-carrier protein] reductase I: fabI (LM6179_01286); enoyl-[acyl-carrier protein] reductase II: LM6179_01128. Alternatively: Butyryl-[acp] + NADP+ <=> But-2-enoyl-[acyl-carrier protein] + NADPH + H+ (R04430, EC 1.3.1.10, 1.3.1.104). Catalysed by enoyl-[acyl-carrier protein] reductase I: fabI; enoyl-[acyl-carrier protein] reductase III: fabL (LM6179_02444).
Step 5: Butyryl-[acp] + Malonyl-[acyl-carrier protein] => 3-Oxohexanoyl-[acp]. Butyryl-[acp] + Malonyl-[acyl-carrier protein] <=> 3-Oxohexanoyl-[acp] + CO2 + Acyl-carrier protein (R04952, EC 2.3.1.179). Catalysed by 3-oxoacyl-[acyl-carrier-protein] synthase II: fabF.
Step 6: 3-Oxohexanoyl-[acp] <=> (3R)-3-Hydroxyhexanoyl-[acyl-carrier protein]. (3R)-3-Hydroxyhexanoyl-[acyl-carrier protein] + NADP+ <=> 3-Oxohexanoyl-[acp] + NADPH + H+ (R04953, EC 1.1.1.100). Catalysed by 3-oxoacyl-[acyl-carrier protein] reductase: LM6179_00235, LM6179_02138, fabG.
Step 7: (3R)-3-Hydroxyhexanoyl-[acyl-carrier protein] <=> trans-Hex-2-enoyl-[acp]. (3R)-3-Hydroxyhexanoyl-[acyl-carrier protein] <=> trans-Hex-2-enoyl-[acp] + H2O (R04954, EC 4.2.1.59). Catalysed by 3-hydroxyacyl-[acyl-carrier-protein] dehydratase: fabZ.
Step 8: trans-Hex-2-enoyl-[acp] <=> Hexanoyl-[acp]. Hexanoyl-[acp] + NAD+ <=> trans-Hex-2-enoyl-[acp] + NADH + H+ (R04955, EC 1.3.1.9). Catalysed by enoyl-[acyl-carrier protein] reductase I: fabI; enoyl-[acyl-carrier protein] reductase II: LM6179_01128. Alternatively: Hexanoyl-[acp] + NADP+ <=> trans-Hex-2-enoyl-[acp] + NADPH + H+ (R04956, EC 1.3.1.10, 1.3.1.104). Catalysed by enoyl-[acyl-carrier protein] reductase I: fabI; enoyl-[acyl-carrier protein] reductase III: fabL.
Step 9: Hexanoyl-[acp] + Malonyl-[acyl-carrier protein] => 3-Oxooctanoyl-[acp]. Hexanoyl-[acp] + Malonyl-[acyl-carrier protein] <=> 3-Oxooctanoyl-[acp] + CO2 + Acyl-carrier protein (R04957, EC 2.3.1.179). Catalysed by 3-oxoacyl-[acyl-carrier-protein] synthase II: fabF.
Step 10: 3-Oxooctanoyl-[acp] <=> (3R)-3-Hydroxyoctanoyl-[acyl-carrier protein]. (3R)-3-Hydroxyoctanoyl-[acyl-carrier protein] + NADP+ <=> 3-Oxooctanoyl-[acp] + NADPH + H+ (R04536, EC 1.1.1.100). Catalysed by 3-oxoacyl-[acyl-carrier protein] reductase: LM6179_00235, LM6179_02138, fabG.
Step 11: (3R)-3-Hydroxyoctanoyl-[acyl-carrier protein] <=> trans-Oct-2-enoyl-[acp]. (3R)-3-Hydroxyoctanoyl-[acyl-carrier protein] <=> trans-Oct-2-enoyl-[acp] + H2O (R04537, EC 4.2.1.59). Catalysed by 3-hydroxyacyl-[acyl-carrier-protein] dehydratase: fabZ.
Step 12: trans-Oct-2-enoyl-[acp] <=> Octanoyl-[acp]. Octanoyl-[acp] + NAD+ <=> trans-Oct-2-enoyl-[acp] + NADH + H+ (R04958, EC 1.3.1.9). Catalysed by enoyl-[acyl-carrier protein] reductase I: fabI; enoyl-[acyl-carrier protein] reductase II: LM6179_01128. Alternatively: Octanoyl-[acp] + NADP+ <=> trans-Oct-2-enoyl-[acp] + NADPH + H+ (R04959, EC 1.3.1.10, 1.3.1.104). Catalysed by enoyl-[acyl-carrier protein] reductase I: fabI; enoyl-[acyl-carrier protein] reductase III: fabL.
Step 13: Octanoyl-[acp] + Malonyl-[acyl-carrier protein] => 3-Oxodecanoyl-[acp]. Octanoyl-[acp] + Malonyl-[acyl-carrier protein] <=> 3-Oxodecanoyl-[acp] + CO2 + Acyl-carrier protein (R04960, EC 2.3.1.179). Catalysed by 3-oxoacyl-[acyl-carrier-protein] synthase II: fabF.
Step 14: 3-Oxodecanoyl-[acp] <=> (3R)-3-Hydroxydecanoyl-[acyl-carrier protein]. (3R)-3-Hydroxydecanoyl-[acyl-carrier protein] + NADP+ <=> 3-Oxodecanoyl-[acp] + NADPH (R04534, EC 1.1.1.100). Catalysed by 3-oxoacyl-[acyl-carrier protein] reductase: LM6179_00235, LM6179_02138, fabG.
Step 15: (3R)-3-Hydroxydecanoyl-[acyl-carrier protein] <=> trans-Dec-2-enoyl-[acp]. (3R)-3-Hydroxydecanoyl-[acyl-carrier protein] <=> trans-Dec-2-enoyl-[acp] + H2O (R04535, EC 4.2.1.59). Catalysed by 3-hydroxyacyl-[acyl-carrier-protein] dehydratase: fabZ.
Step 16: trans-Dec-2-enoyl-[acp] <=> Decanoyl-[acp]. Decanoyl-[acp] + NAD+ <=> trans-Dec-2-enoyl-[acp] + NADH + H+ (R04961, EC 1.3.1.9). Catalysed by enoyl-[acyl-carrier protein] reductase I: fabI; enoyl-[acyl-carrier protein] reductase II: LM6179_01128. Alternatively: Decanoyl-[acp] + NADP+ <=> trans-Dec-2-enoyl-[acp] + NADPH + H+ (R04962, EC 1.3.1.10, 1.3.1.104). Catalysed by enoyl-[acyl-carrier protein] reductase I: fabI; enoyl-[acyl-carrier protein] reductase III: fabL.
Step 17: Decanoyl-[acp] + Malonyl-[acyl-carrier protein] => 3-Oxododecanoyl-[acp]. Decanoyl-[acp] + Malonyl-[acyl-carrier protein] <=> 3-Oxododecanoyl-[acp] + CO2 + Acyl-carrier protein (R04963, EC 2.3.1.179). Catalysed by 3-oxoacyl-[acyl-carrier-protein] synthase II: fabF.
Step 18: 3-Oxododecanoyl-[acp] <=> (3R)-3-Hydroxydodecanoyl-[acyl-carrier protein]. (3R)-3-Hydroxydodecanoyl-[acyl-carrier protein] + NADP+ <=> 3-Oxododecanoyl-[acp] + NADPH + H+ (R04964, EC 1.1.1.100). Catalysed by 3-oxoacyl-[acyl-carrier protein] reductase: LM6179_00235, LM6179_02138, fabG.
Step 19: (3R)-3-Hydroxydodecanoyl-[acyl-carrier protein] <=> trans-Dodec-2-enoyl-[acp]. (3R)-3-Hydroxydodecanoyl-[acyl-carrier protein] <=> trans-Dodec-2-enoyl-[acp] + H2O (R04965, EC 4.2.1.59). Catalysed by 3-hydroxyacyl-[acyl-carrier-protein] dehydratase: fabZ.
Step 20: trans-Dodec-2-enoyl-[acp] <=> Dodecanoyl-[acyl-carrier protein]. Dodecanoyl-[acyl-carrier protein] + NAD+ <=> trans-Dodec-2-enoyl-[acp] + NADH + H+ (R04724, EC 1.3.1.9). Catalysed by enoyl-[acyl-carrier protein] reductase I: fabI; enoyl-[acyl-carrier protein] reductase II: LM6179_01128. Alternatively: Dodecanoyl-[acyl-carrier protein] + NADP+ <=> trans-Dodec-2-enoyl-[acp] + NADPH + H+ (R04725, EC 1.3.1.10, 1.3.1.104). Catalysed by enoyl-[acyl-carrier protein] reductase I: fabI; enoyl-[acyl-carrier protein] reductase III: fabL.
Step 21: Dodecanoyl-[acyl-carrier protein] + Malonyl-[acyl-carrier protein] => 3-Oxotetradecanoyl-[acp]. Dodecanoyl-[acyl-carrier protein] + Malonyl-[acyl-carrier protein] <=> 3-Oxotetradecanoyl-[acp] + CO2 + Acyl-carrier protein (R04726, EC 2.3.1.179). Catalysed by 3-oxoacyl-[acyl-carrier-protein] synthase II: fabF.
Step 22: 3-Oxotetradecanoyl-[acp] <=> (3R)-3-Hydroxytetradecanoyl-[acyl-carrier protein]. (3R)-3-Hydroxytetradecanoyl-[acyl-carrier protein] + NADP+ <=> 3-Oxotetradecanoyl-[acp] + NADPH + H+ (R04566, EC 1.1.1.100). Catalysed by 3-oxoacyl-[acyl-carrier protein] reductase: LM6179_00235, LM6179_02138, fabG.
Step 23: (3R)-3-Hydroxytetradecanoyl-[acyl-carrier protein] <=> trans-Tetradec-2-enoyl-[acp]. (3R)-3-Hydroxytetradecanoyl-[acyl-carrier protein] <=> trans-Tetradec-2-enoyl-[acp] + H2O (R04568, EC 4.2.1.59). Catalysed by 3-hydroxyacyl-[acyl-carrier-protein] dehydratase: fabZ.
Step 24: trans-Tetradec-2-enoyl-[acp] <=> Tetradecanoyl-[acp]. Tetradecanoyl-[acp] + NAD+ <=> trans-Tetradec-2-enoyl-[acp] + NADH + H+ (R04966, EC 1.3.1.9). Catalysed by enoyl-[acyl-carrier protein] reductase I: fabI; enoyl-[acyl-carrier protein] reductase II: LM6179_01128. Alternatively: Tetradecanoyl-[acp] + NADP+ <=> trans-Tetradec-2-enoyl-[acp] + NADPH + H+ (R04967, EC 1.3.1.10, 1.3.1.104). Catalysed by enoyl-[acyl-carrier protein] reductase I: fabI; enoyl-[acyl-carrier protein] reductase III: fabL.
Step 25: Tetradecanoyl-[acp] + Malonyl-[acyl-carrier protein] => 3-Oxohexadecanoyl-[acp]. Tetradecanoyl-[acp] + Malonyl-[acyl-carrier protein] <=> 3-Oxohexadecanoyl-[acp] + CO2 + Acyl-carrier protein (R04968, EC 2.3.1.179). Catalysed by 3-oxoacyl-[acyl-carrier-protein] synthase II: fabF.
Step 26: 3-Oxohexadecanoyl-[acp] <=> (3R)-3-Hydroxypalmitoyl-[acyl-carrier protein]. (3R)-3-Hydroxypalmitoyl-[acyl-carrier protein] + NADP+ <=> 3-Oxohexadecanoyl-[acp] + NADPH + H+ (R04543, EC 1.1.1.100). Catalysed by 3-oxoacyl-[acyl-carrier protein] reductase: LM6179_00235, LM6179_02138, fabG.
Step 27: (3R)-3-Hydroxypalmitoyl-[acyl-carrier protein] <=> trans-Hexadec-2-enoyl-[acp]. (3R)-3-Hydroxypalmitoyl-[acyl-carrier protein] <=> trans-Hexadec-2-enoyl-[acp] + H2O (R04544, EC 4.2.1.59). Catalysed by 3-hydroxyacyl-[acyl-carrier-protein] dehydratase: fabZ.
Step 28: trans-Hexadec-2-enoyl-[acp] <=> Hexadecanoyl-[acp]. Hexadecanoyl-[acp] + NAD+ <=> trans-Hexadec-2-enoyl-[acp] + NADH + H+ (R04969, EC 1.3.1.9). Catalysed by enoyl-[acyl-carrier protein] reductase I: fabI; enoyl-[acyl-carrier protein] reductase II: LM6179_01128. Alternatively: Hexadecanoyl-[acp] + NADP+ <=> trans-Hexadec-2-enoyl-[acp] + NADPH + H+ (R04970, EC 1.3.1.10, 1.3.1.104). Catalysed by enoyl-[acyl-carrier protein] reductase I: fabI; enoyl-[acyl-carrier protein] reductase III: fabL.

Fatty acid biosynthesis, initiation (module M00082, complete in this genome)
Step 1: Acetyl-CoA <=> Malonyl-CoA. ATP + Acetyl-CoA + HCO3- <=> ADP + Orthophosphate + Malonyl-CoA (R00742, EC 6.4.1.2). Catalysed by acetyl-CoA carboxylase, biotin carboxylase subunit: accC (LM6179_02100); acetyl-CoA carboxylase carboxyl transferase subunit alpha: LM6179_02323; acetyl-CoA carboxylase carboxyl transferase subunit beta: accD (LM6179_02324); acetyl-CoA carboxylase biotin carboxyl carrier protein: accB (LM6179_02099).
Step 2: Malonyl-CoA => Malonyl-[acyl-carrier protein]. Malonyl-CoA + Acyl-carrier protein <=> CoA + Malonyl-[acyl-carrier protein] (R01626, EC 2.3.1.39). Catalysed by [acyl-carrier-protein] S-malonyltransferase: fabD (LM6179_02578).
Step 3: From the substrate of step 1: Acetyl-CoA => Acetyl-[acyl-carrier protein]. Reaction R01624. No gene is listed for this step.
Step 4: Acetyl-[acyl-carrier protein] + Malonyl-[acyl-carrier protein] => Acetoacetyl-[acp]. Reaction R04355 (fabF), as in step 1 of module M00083.
- Alternative to steps 3-4: Acetyl-CoA + Malonyl-[acyl-carrier protein] => Acetoacetyl-[acp]. Acetyl-CoA + Malonyl-[acyl-carrier protein] <=> Acetoacetyl-[acp] + CoA + CO2 (R10707, EC 2.3.1.180). Catalysed by 3-oxoacyl-[acyl-carrier-protein] synthase III: fabH (LM6179_02981).

Further reactions
- Acyl-[acyl-carrier protein] + Malonyl-[acyl-carrier protein] => 3-Oxoacyl-[acyl-carrier protein]. Acyl-[acyl-carrier protein] + Malonyl-[acyl-carrier protein] <=> 3-Oxoacyl-[acyl-carrier protein] + CO2 + Acyl-carrier protein (R02768, EC 2.3.1.179). Catalysed by 3-oxoacyl-[acyl-carrier-protein] synthase II: fabF.
- 3-Oxoacyl-[acyl-carrier protein] <=> (3R)-3-Hydroxyacyl-[acyl-carrier protein]. (3R)-3-Hydroxyacyl-[acyl-carrier protein] + NADP+ <=> 3-Oxoacyl-[acyl-carrier protein] + NADPH + H+ (R02767, EC 1.1.1.100). Catalysed by 3-oxoacyl-[acyl-carrier protein] reductase: LM6179_00235, LM6179_02138, fabG.
- (3R)-3-Hydroxyacyl-[acyl-carrier protein] <=> trans-2,3-Dehydroacyl-[acyl-carrier protein]. (3R)-3-Hydroxyacyl-[acyl-carrier protein] <=> trans-2,3-Dehydroacyl-[acyl-carrier protein] + H2O (R10208, EC 4.2.1.59). Catalysed by 3-hydroxyacyl-[acyl-carrier-protein] dehydratase: fabZ.
- trans-2,3-Dehydroacyl-[acyl-carrier protein] <=> Acyl-[acyl-carrier protein]. Acyl-[acyl-carrier protein] + NAD+ <=> trans-2,3-Dehydroacyl-[acyl-carrier protein] + NADH + H+ (R01403, EC 1.3.1.9). Catalysed by enoyl-[acyl-carrier protein] reductase I: fabI; enoyl-[acyl-carrier protein] reductase II: LM6179_01128.
- trans-2,3-Dehydroacyl-[acyl-carrier protein] <=> Acyl-[acyl-carrier protein]. Acyl-[acyl-carrier protein] + NADP+ <=> trans-2,3-Dehydroacyl-[acyl-carrier protein] + NADPH + H+ (R01404, EC 1.3.1.10, 1.3.1.104). Catalysed by enoyl-[acyl-carrier protein] reductase I: fabI; enoyl-[acyl-carrier protein] reductase III: fabL.
- Hexadecanoyl-[acp] + Malonyl-[acyl-carrier protein] => 3-Oxostearoyl-[acp]. Hexadecanoyl-[acp] + Malonyl-[acyl-carrier protein] <=> 3-Oxostearoyl-[acp] + Acyl-carrier protein + CO2 (R07762, EC 2.3.1.179). Catalysed by 3-oxoacyl-[acyl-carrier-protein] synthase II: fabF.
- 3-Oxostearoyl-[acp] <=> (3R)-3-Hydroxyoctadecanoyl-[acyl-carrier protein]. 3-Oxostearoyl-[acp] + NADPH + H+ <=> (3R)-3-Hydroxyoctadecanoyl-[acyl-carrier protein] + NADP+ (R07763, EC 1.1.1.100). Catalysed by 3-oxoacyl-[acyl-carrier protein] reductase: LM6179_00235, LM6179_02138, fabG.
- (3R)-3-Hydroxyoctadecanoyl-[acyl-carrier protein] <=> (2E)-Octadecenoyl-[acp]. (3R)-3-Hydroxyoctadecanoyl-[acyl-carrier protein] <=> (2E)-Octadecenoyl-[acp] + H2O (R07764, EC 2.3.1.-, 4.2.1.-). Catalysed by 3-hydroxyacyl-[acyl-carrier-protein] dehydratase: fabZ.
- (2E)-Octadecenoyl-[acp] <=> Octadecanoyl-[acyl-carrier protein]. (2E)-Octadecenoyl-[acp] + NADH + H+ <=> Octadecanoyl-[acyl-carrier protein] + NAD+ (R07765, EC 1.3.1.9). Catalysed by enoyl-[acyl-carrier protein] reductase I: fabI; enoyl-[acyl-carrier protein] reductase II: LM6179_01128.

Other genes on the map
- LM6179_02576: acyl carrier protein [K02078]

Modules complete in this genome
- Fatty acid biosynthesis, initiation (M00082)
- Fatty acid biosynthesis, elongation (M00083)
